One subsystem of AGORA2 Acinetobacter sp RUH2624, a genome-scale metabolic model of Acinetobacter sp RUH2624, version 2.01: 10 reactions and 11 genes.

reaction | equation | compartment | EC | gene rule | PMID
Glutamine-Fructose-6-Phosphate Transaminase | D-Fructose 6-phosphate + L-glutamine → D-Glucosamine 6-phosphate + L-glutamate | cytosol | 2.6.1.16 | HMPREF0014_RS20685 | -
UDP-N-Acetylglucosamine Diphosphorylase | N-Acetyl-D-glucosamine 1-phosphate + H+ + UTP → Diphosphate + UDP-N-acetyl-alpha-D-glucosamine(2-) | cytosol | 2.7.7.23 | HMPREF0014_RS20680 and HMPREF0014_RS20680 | -
UDP-N-acetylglucosamine 2-epimerase | UDP-N-acetyl-alpha-D-glucosamine(2-) ⇌ UDP-N-acetyl-D-mannosamine | cytosol | 5.1.3.14 | HMPREF0014_RS16170 | -
UDP-N-acetyl-D-glucosamine 2-epimerase (Hydrolysis) | H2O + UDP-N-acetyl-alpha-D-glucosamine(2-) ⇌ N-acetyl-D-mannosamine + H+ + UDP | cytosol | 3.2.1.183, 5.1.3.14, 5.1.3.7 | HMPREF0014_RS16170 | -
N-acetylneuraminate synthase | N-acetyl-D-mannosamine + H2O + Phosphoenolpyruvate → N-acetylneuraminate + phosphate | cytosol | 2.5.1.56, 4.1.3.19 | HMPREF0014_RS21500 | -
CMP Sialic Acid Synthase | N-acetylneuraminate + CTP → CMP-N-acetyl-beta-neuraminate(2-) + Diphosphate | cytosol | 2.7.7.43 | HMPREF0014_RS21485 or HMPREF0014_RS21490 | -
UDP-N-Acetylglucosamine 4-Epimerase | UDP-N-acetyl-alpha-D-glucosamine(2-) ⇌ UDP-N-acetyl-D-galactosamine(2-) | cytosol | 5.1.3.7 | HMPREF0014_RS21555 or HMPREF0014_RS13235 | -
UDP-N-acetylglucosamine acyltransferase | (R)-3-Hydroxytetradecanoyl-[acyl-carrier protein] + UDP-N-acetyl-alpha-D-glucosamine(2-) ⇌ acyl carrier protein + UDP-3-O-(3-hydroxytetradecanoyl)-N-acetylglucosamine | cytosol | 2.3.1.129 | HMPREF0014_RS13115 | -
UDP-N-acetylglucosamine 1-carboxyvinyltransferase (EC 2.5.1.7) | Phosphoenolpyruvate + UDP-N-acetyl-alpha-D-glucosamine(2-) ⇌ phosphate + UDP-N-acetyl-3-O-(1-carboxyvinyl)-D-glucosamine | cytosol | 2.5.1.7 | HMPREF0014_RS24795 | -
UDPgalactopyranose mutase | UDP-D-galactose(2-) → UDP-D-galacto-1,4-furanose | cytosol | 5.4.99.9 | HMPREF0014_RS18355 | -

Subsystem: Aminosugar metabolism